One subsystem of Lactobacillus plantarum strain CLP0611 (Tjmoutinho/Lactobacillus), a genome-scale metabolic model of Lactiplantibacillus plantarum: 4 reactions and 6 genes.
The model file names no subsystems; reactions are grouped by the subsystem or pathway that their identifiers have in BiGG, VMH, KEGG or MetaCyc, so a group may be only a fragment of its pathway.

1. Palmitoyl-CoA:retinol O-acyltransferase, EC 2.3.1.76
   Palmitoyl-CoA + Retinol <-> CoA + Retinol palmitate  (cytosol)
   Genes: 1590_._386_._peg_._641

2. Acyl-CoA:retinol O-acyltransferase, EC 2.3.1.76
   Retinol + Acyl-CoA <-> CoA + H+ + Retinyl ester  (cytosol)
   Genes: 1590_._386_._peg_._641

3. Retinol:NAD+ oxidoreductase, EC 1.1.1.1, 1.1.1.105
   NAD + Retinol <-> NADH + H+ + Retinal  (cytosol)
   Genes: 1590_._386_._peg_._1346 or 1590_._386_._peg_._2474 or 1590_._386_._peg_._2646 or 1590_._386_._peg_._300 or 1590_._386_._peg_._3133

4. Palmitoyl-CoA:retinol O-acyltransferase, EC 2.3.1.76
   Palmitoyl-CoA + 11-cis-Retinol <-> CoA + 11-cis-Retinyl palmitate  (cytosol)
   Genes: 1590_._386_._peg_._641

Subsystem: Retinol metabolism